De Novo Triacylglycerol Biosynthesis TG(14:0/18:4(6Z,9Z,12Z,15Z)/20:4(5Z,8Z,11Z,14Z)) (SMP0064171, PW065181)

Organism: Mus musculus
Category: Metabolic

Summary
A triglyceride (TG, triacylglycerol, TAG, or triacylglyceride) is an ester derived from glycerol and three fatty acids. Triglycerides are the main constituents of body fat in humans and other animals, as well as vegetable fat. They are also present in the blood to enable the bidirectional transference of adipose fat and blood glucose from the liver, and are a major component of human skin oils (Wikipedia). De novo biosynthesis of triglycerides is also known as the phosphatidic acid pathway, and it is mainly associated with the liver and adipose tissue. All membrane-localized enzymes are coloured dark green in the image. First, dihydroxyacetone phosphate (or glycerone phosphate) from glycolysis is used by the cytosolic enzyme glycerol-3-phosphate dehydrogenase [NAD(+)] to synthesize sn-glycerol 3-phosphate. Second, the mitochondrial outer membrane enzyme glycerol-3-phosphate acyltransferase esterifies an acyl-group to the sn-1 position of sn-glycerol 3-phosphate to form 1-acyl-sn-glycerol 3-phosphate (lysophosphatidic acid or LPA). The next three steps are localized to the endoplasmic reticulum membrane. The enzyme 1-acyl-sn-glycerol-3-phosphate acyltransferase converts LPA into phosphatidic acid (1,2-diacyl-sn-glycerol 3-phosphate) by esterifying an acyl-group to the sn-2 position of the glycerol backbone. Next, magnesium-dependent phosphatidate phosphatase catalyzes the conversion of phosphatidic acid into diacylglycerol. Last, the enzyme diacylglycerol O-acyltransferase synthesizes triacylglycerol from diacylglycerol and a fatty acyl-CoA.

Proteins
Diacylglycerol O-acyltransferase 1 (Dgat1, Q9Z2A7); Glycerol-3-phosphate acyltransferase 1, mitochondrial (Gpam, Q61586); Phosphatidate phosphatase LPIN1 (Lpin1, Q91ZP3); 1-acyl-sn-glycerol-3-phosphate acyltransferase beta (Agpat2, Q8K3K7); Glycerol-3-phosphate dehydrogenase [NAD(+)], cytoplasmic (Gpd1, P13707)

Metabolites
Arachidonyl-CoA; Coenzyme A; DG(14:0/18:4(6Z,9Z,12Z,15Z)/0:0); Dihydroxyacetone phosphate; Glycerol 3-phosphate; Hydrogen Ion; LPA(14:0/0:0); NAD; NADH; PA(14:0/18:4(6Z,9Z,12Z,15Z)); Phosphate; Stearidonoyl-CoA; TG(14:0/18:4(6Z,9Z,12Z,15Z)/20:4(5Z,8Z,11Z,14Z)); Tetradecanoyl-CoA; Water

Reactions and transport
1. NADH + Dihydroxyacetone phosphate + Hydrogen Ion => NAD + Glycerol 3-phosphate; catalyst: Glycerol-3-phosphate dehydrogenase [NAD(+)], cytoplasmic (Gpd1)
2. Tetradecanoyl-CoA + Glycerol 3-phosphate => Coenzyme A + LPA(14:0/0:0); catalyst: Glycerol-3-phosphate acyltransferase 1, mitochondrial (Gpam)
3. Transport: LPA(14:0/0:0) [Mitochondrial Outer Membrane] => LPA(14:0/0:0) [Endoplasmic Reticulum Membrane]
4. LPA(14:0/0:0) + Stearidonoyl-CoA => Coenzyme A + PA(14:0/18:4(6Z,9Z,12Z,15Z)); catalyst: 1-acyl-sn-glycerol-3-phosphate acyltransferase beta (Agpat2)
5. PA(14:0/18:4(6Z,9Z,12Z,15Z)) + Water => Phosphate + DG(14:0/18:4(6Z,9Z,12Z,15Z)/0:0); catalyst: Phosphatidate phosphatase LPIN1 (Lpin1)
6. Arachidonyl-CoA + DG(14:0/18:4(6Z,9Z,12Z,15Z)/0:0) => Coenzyme A + TG(14:0/18:4(6Z,9Z,12Z,15Z)/20:4(5Z,8Z,11Z,14Z)); catalyst: Diacylglycerol O-acyltransferase 1 (Dgat1)

Linked pathways
Glycolysis via Dihydroxyacetone phosphate